One subsystem of AC (cumbof/muODE), a genome-scale metabolic model of an organism or community that the file does not name: 8 reactions and 1 gene.

1. Acetamide amidohydrolase, EC 3.5.1.4
   H2O + Acetamide => NH3 + Acetate  (cytosol)
   Genes: CP102254_1_2409

2. 2-phenylacetamide amidohydrolase, EC 3.5.1.4
   H2O + H+ + 2-Phenylacetamide => NH3 + PACT  (cytosol)
   Genes: CP102254_1_2409

3. Indole-3-acetamide amidohydrolase, EC 3.5.1.4
   H2O + Indole-3-acetamide => NH3 + Indoleacetate  (cytosol)
   Genes: CP102254_1_2409

4. 4-Guanidinobutanamide amidohydrolase, EC 3.5.1.4
   H2O + 4-Guanidinobutanamide => NH3 + 4-Guanidinobutanoate  (cytosol)
   Genes: CP102254_1_2409

5. AMID5, EC 3.5.1.4
   H2O + Acrylamide => NH3 + Acrylate  (cytosol)
   Genes: CP102254_1_2409

6. Acylamide aminohydrolase, EC 3.5.1.4
   H2O + Benzamide => NH3 + Benzoate  (cytosol)
   Genes: CP102254_1_2409

7. Monocarboxylic acid amide amidohydrolase, EC 3.5.1.4
   H2O + Monocarboxylic acid amide => NH3 + Carboxylic acid  (cytosol)
   Genes: CP102254_1_2409

8. Nicotinamidase, EC 3.5.1.4
   H2O + Nicotinamide => NH3 + Niacin  (cytosol)
   Genes: CP102254_1_2409

Subsystem: acrylonitrile degradation I